Path2Models BMID000000141040: Reactions with no subsystem (part 2 of 4)
Organism: Salinibacter ruber (strain DSM 13855 / M31)
609 reactions and 378 genes.

150. MNXR13475_i, EC 1.6.5.3, 1.6.5.9, 1.6.99.-, 1.6.99.5
   H(+) + NADH(2-) + menadione <=> menadiol + NAD(+)  (intracellular)
   Genes: MetaCyc_GCIK_2763_MONOMER or MetaCyc_GCIK_2764_MONOMER or MetaCyc_GCIK_2768_MONOMER

151. MNXR22890_i, EC 1.1.1.1
   H(+) + NADH(2-) + isobutyraldehyde <=> isobutanol + NAD(+)  (intracellular)
   Genes: MetaCyc_GCIK_2049_MONOMER or MetaCyc_GCIK_2050_MONOMER or MetaCyc_GCIK_3300_MONOMER

152. fluoroacetaldehyde:NAD+ oxidoreductase (MNXR8037_i), EC 1.2.1.69
   H2O + fluoroacetaldehyde + NAD(+) <=> 2 H(+) + NADH(2-) + fluoroacetate  (intracellular)

153. MNXR22454_i
   H(+) + NADH(2-) + 2-hexenal <=> (3Z)-hex-3-en-1-ol + NAD(+)  (intracellular)

154. MNXR21032_i, EC 1.1.1.1
   H(+) + NADH(2-) + (5-hydroxyindol-3-yl)acetaldehyde <=> NAD(+) + 5-hydroxytryptophol  (intracellular)
   Genes: MetaCyc_GCIK_2049_MONOMER or MetaCyc_GCIK_2050_MONOMER or MetaCyc_GCIK_3300_MONOMER

155. MNXR21183_i, EC 1.1.1.-
   H(+) + NADH(2-) + (S)-acetoin <=> NAD(+) + (R,S)-2,3-butanediol  (intracellular)

156. MNXR21184_i, EC 1.1.1.-
   H(+) + NADH(2-) + (R)-acetoin <=> NAD(+) + (R,S)-2,3-butanediol  (intracellular)

157. MNXR63220_i, EC 1.2.1.3
   H2O + fatty aldehyde + NAD(+) <=> H(+) + NADH(2-) + fatty acid anion  (intracellular)

158. RXN-11025
   fatty acid anion + CoA + ATP <=> a 2,3,4-saturated fatty acyl CoA + AMP + diphosphate(3-)  (intracellular)
   Genes: MetaCyc_GCIK_2327_MONOMER or MetaCyc_GCIK_2328_MONOMER or MetaCyc_GCIK_2577_MONOMER

159. MNXR61858_i, EC 6.2.1.3
   diphosphate(3-) + AMP + a 2,3,4-saturated fatty acyl CoA <=> CoA + ATP + a 2,3,4-saturated fatty acid  (intracellular)
   Genes: MetaCyc_GCIK_2327_MONOMER or MetaCyc_GCIK_2328_MONOMER or MetaCyc_GCIK_2577_MONOMER

160. MNXR61995_i, EC 2.3.1.16
   CoA + 3-oxo-fatty acyl-CoA(4-) <=> acetyl-CoA(4-) + a 2,3,4-saturated fatty acyl CoA  (intracellular)
   Genes: MetaCyc_GCIK_2325_MONOMER

161. MNXR62267_i, EC 1.3.3.6
   dioxygen + a 2,3,4-saturated fatty acyl CoA <=> hydrogen peroxide + a trans-2-enoyl-CoA  (intracellular)

162. MNXR20070_i, EC 1.3.3.6
   dioxygen + acyl-CoA <=> hydrogen peroxide + a trans-2-enoyl-CoA  (intracellular)
   Genes: MetaCyc_GCIK_2149_MONOMER

163. MNXR20333_i, EC 4.2.1.17, 4.2.1.74
   H2O + a trans-2-enoyl-CoA <=> a (3S)-3-hydroxyacyl-CoA  (intracellular)
   Genes: MetaCyc_GCIK_2326_MONOMER or MetaCyc_GCIK_2330_MONOMER

164. MNXR61444_i, EC 1.1.1.211, 1.1.1.35
   H(+) + NADH(2-) + 3-oxo-fatty acyl-CoA(4-) <=> a (3S)-3-hydroxyacyl-CoA + NAD(+)  (intracellular)

165. MNXR20609_i, EC 5.1.2.3
   a (3R)-3-hydroxyacyl-CoA <=> a (3S)-3-hydroxyacyl-CoA  (intracellular)

166. MNXR37719_i, EC 1.5.1.-
   5,6,7,8-tetrahydrobiopterin + NAD(+) <=> H(+) + NADH(2-) + 7,8-dihydrobiopterin  (intracellular)

167. MNXR37718_i, EC 4.2.1.96
   4a-hydroxytetrahydrobiopterin <=> H2O + 7,8-dihydrobiopterin  (intracellular)
   Genes: MetaCyc_GCIK_1225_MONOMER

168. MNXR62414_i, EC 1.2.1.3
   2 H(+) + NADH(2-) + (2-trans-6-trans)-farnesoate <=> (2E,6E)-farnesal + H2O + NAD(+)  (intracellular)
   Genes: MetaCyc_GCIK_1112_MONOMER or MetaCyc_GCIK_2056_MONOMER

169. MNXR22908_i, EC 1.1.1.1
   H(+) + NADH(2-) + 2-methylbutanal <=> 2-methylbutan-1-ol + NAD(+)  (intracellular)
   Genes: MetaCyc_GCIK_2049_MONOMER or MetaCyc_GCIK_2050_MONOMER or MetaCyc_GCIK_3300_MONOMER

170. MNXR61443_i, EC 1.1.1.178
   H(+) + NADH(2-) + 2-methylacetoacetyl-CoA(4-) <=> 2-methyl-3-hydroxybutyryl-CoA + NAD(+)  (intracellular)

171. MNXR64201_i, EC 4.2.1.17
   H2O + 2-methylbut-2-enoyl-CoA <=> 2-methyl-3-hydroxybutyryl-CoA  (intracellular)
   Genes: MetaCyc_GCIK_2326_MONOMER or MetaCyc_GCIK_2330_MONOMER

172. MNXR62111_i, EC 1.1.1.327
   H(+) + NADH(2-) + (1R,4R)-bornane-2,5-dione <=> (+)-exo-5-hydroxycamphor + NAD(+)  (intracellular)
   Genes: MetaCyc_GCIK_2049_MONOMER or MetaCyc_GCIK_2050_MONOMER or MetaCyc_GCIK_3300_MONOMER

173. MNXR24001_i, EC 1.2.1.3
   H2O + NAD(+) + 3-dimethylsulfoniopropionaldehyde <=> 2 H(+) + NADH(2-) + S,S-dimethyl-beta-propiothetin  (intracellular)
   Genes: MetaCyc_GCIK_1112_MONOMER or MetaCyc_GCIK_2056_MONOMER

174. Dihydrolipoamide:NAD+ oxidoreductase (MNXR55548_i), EC 1.8.1.4
   H(+) + NADH(2-) + lipoamide <=> (R)-dihydrolipoamide + NAD(+)  (intracellular)
   Genes: MetaCyc_GCIK_2809_MONOMER

175. MNXR22689_i, EC 1.1.1.1
   H(+) + NADH(2-) + 3-indoleglycolaldehyde <=> NAD(+) + indole-3-glycol  (intracellular)
   Genes: MetaCyc_GCIK_2049_MONOMER or MetaCyc_GCIK_2050_MONOMER or MetaCyc_GCIK_3300_MONOMER

176. MNXR20704_i, EC 1.2.1.3
   H2O + octanal + NAD(+) <=> 2 H(+) + NADH(2-) + octanoate  (intracellular)
   Genes: MetaCyc_GCIK_1112_MONOMER or MetaCyc_GCIK_2056_MONOMER

177. MNXR22555_i, EC 1.2.1.3
   H2O + D-glyceraldehyde 3-phosphate + NAD(+) <=> 2 H(+) + NADH(2-) + 3-phospho-D-glycerate  (intracellular)
   Genes: MetaCyc_GCIK_1112_MONOMER or MetaCyc_GCIK_2056_MONOMER

178. 3-Methylbutanol:NAD(P) oxidoreductase (MNXR16261_i), EC 1.1.1.1, 1.1.1.265
   H(+) + NADH(2-) + 3-methylbutanal <=> isoamylol + NAD(+)  (intracellular)
   Genes: MetaCyc_GCIK_2049_MONOMER or MetaCyc_GCIK_2050_MONOMER or MetaCyc_GCIK_3300_MONOMER

179. MNXR61938_i, EC 6.5.1.2
   DNA + NAD(+) + (deoxynucleotides)(m) <=> AMP + beta-nicotinamide D-ribonucleotide + (deoxynucleotides)(m)  (intracellular)
   Genes: MetaCyc_GCIK_2593_MONOMER

180. (S)-3-methyl-2-oxopentanoate:NAD+ 2-oxidoreductase (CoA-methylbutanoylating) (MNXR32040_i), EC 1.2.1.-, 1.2.1.25
   CoA + (S)-3-methyl-2-oxovalerate + NAD(+) <=> NADH(2-) + CO(2) + 2-methylbutanoyl-CoA  (intracellular)

181. 2-MEBUCOA-FAD-RXN (_2-MEBUCOA-FAD-RXN)
   2-methylbutanoyl-CoA + FAD <=> 2-methylbut-2-enoyl-CoA + FADH2  (intracellular)

182. MNXR64061_i, EC 6.4.1.3
   H(+) + 2-carboxyl-cerotoyl-CoA <=> hexacosanoyl-CoA + CO(2)  (intracellular)
   Genes: MetaCyc_GCIK_2801_MONOMER or MetaCyc_GCIK_3305_MONOMER

183. MNXR55224_i, EC 2.5.1.74
   H(+) + 1,4-dihydroxy-2-naphthoate + all-trans-Octaprenyl diphosphate <=> diphosphate(3-) + CO(2) + 2-demethylmenaquinol-8  (intracellular)
   Genes: MetaCyc_GCIK_2644_MONOMER

184. MNXR22886_i, EC 4.1.1.72
   H(+) + 3-methyl-2-oxobutanoate <=> CO(2) + isobutyraldehyde  (intracellular)

185. R09094 (MNXR55423_i)
   H(+) + formate <=> CO(2) + H2  (intracellular)

186. MNXR24112_i, EC 1.2.4.1
   H(+) + pyruvate + a [pyruvate dehydrogenase E2 protein] N6-lipoyl-L-lysine <=> CO(2) + a [pyruvate dehydrogenase E2 protein] N6-S-acetyldihydrolipoyl-L-lysine  (intracellular)
   Genes: MetaCyc_GCIK_2030_MONOMER or MetaCyc_GCIK_2806_MONOMER or MetaCyc_GCIK_2807_MONOMER

187. MNXR24111_i, EC 2.3.1.12
   CoA + a [pyruvate dehydrogenase E2 protein] N6-S-acetyldihydrolipoyl-L-lysine <=> a [pyruvate dehydrogenase E2 protein] N6-dihydrolipoyl-L-lysine + acetyl-CoA(4-)  (intracellular)
   Genes: MetaCyc_GCIK_2808_MONOMER

188. MNXR24110_i, EC 1.8.1.4
   H(+) + NADH(2-) + a [pyruvate dehydrogenase E2 protein] N6-lipoyl-L-lysine <=> a [pyruvate dehydrogenase E2 protein] N6-dihydrolipoyl-L-lysine + NAD(+)  (intracellular)
   Genes: MetaCyc_GCIK_2809_MONOMER

189. MNXR62045_i, EC 1.6.5.3
   5 H(+) + NADH(2-) + L-glutamine residue <=> 4 H(+) + an ubiquinol + NAD(+)  (intracellular)
   Genes: MetaCyc_GCIK_549_MONOMER or MetaCyc_GCIK_2693_MONOMER or MetaCyc_GCIK_2765_MONOMER or MetaCyc_GCIK_2766_MONOMER or MetaCyc_GCIK_2767_MONOMER or MetaCyc_GCIK_2769_MONOMER or MetaCyc_GCIK_2770_MONOMER or MetaCyc_GCIK_2771_MONOMER or MetaCyc_GCIK_2772_MONOMER or MetaCyc_GCIK_2773_MONOMER or MetaCyc_GCIK_2774_MONOMER or MetaCyc_GCIK_2775_MONOMER or MetaCyc_GCIK_2776_MONOMER

190. MNXR63900_i, EC 1.1.5.3
   L-glutamine residue + sn-glycerol 3-phosphate(2-) <=> an ubiquinol + glycerone phosphate  (intracellular)

191. MNXR63948_i, EC 1.3.5.2, 1.3.99.11
   (S)-dihydroorotate + L-glutamine residue <=> an ubiquinol + orotate  (intracellular)

192. MNXR61449_i, EC 1.10.2.2
   2 a reduced c-type cytochrome + L-glutamine residue <=> an ubiquinol + 2 ferricytochrome c  (intracellular)

193. MNXR62050_i, EC 1.7.2.5
   H2O + 2 ferricytochrome c + dinitrogen oxide <=> 2 H(+) + 2 a reduced c-type cytochrome + 2 nitric oxide  (intracellular)

194. MNXR62554_i, EC 1.7.2.4
   H2O + 2 ferricytochrome c + dinitrogen <=> 2 H(+) + 2 a reduced c-type cytochrome + dinitrogen oxide  (intracellular)
   Genes: MetaCyc_GCIK_2751_MONOMER

195. MNXR61914_i, EC 1.9.3.1
   2 H2O + 4 ferricytochrome c <=> 4 a reduced c-type cytochrome + dioxygen  (intracellular)
   Genes: MetaCyc_GCIK_2223_MONOMER or MetaCyc_GCIK_2219_MONOMER or MetaCyc_GCIK_2220_MONOMER or MetaCyc_GCIK_2221_MONOMER or MetaCyc_GCIK_2222_MONOMER or MetaCyc_GCIK_2227_MONOMER or MetaCyc_GCIK_2228_MONOMER

196. MNXR62051_i, EC 1.7.2.1
   H2O + nitric oxide + ferricytochrome c <=> 2 H(+) + nitrite + a reduced c-type cytochrome  (intracellular)

197. superoxide:superoxide oxidoreductase (MNXR4893_i), EC 1.15.1.1
   2 H(+) + 2 superoxide <=> hydrogen peroxide + dioxygen  (intracellular)
   Genes: MetaCyc_GCIK_3109_MONOMER

198. MNXR20999_i, EC 1.3.3.6
   dioxygen + OPC4-CoA <=> hydrogen peroxide + OPC4-trans-2-enoyl-CoA  (intracellular)
   Genes: MetaCyc_GCIK_2149_MONOMER

199. MNXR20998_i, EC 1.3.3.6
   dioxygen + OPC6-CoA <=> hydrogen peroxide + OPC6-trans-2-enoyl-CoA  (intracellular)
   Genes: MetaCyc_GCIK_2149_MONOMER

200. D-Amino-acid:oxygen oxidoreductase (deaminating) (MNXR14787_i), EC 1.4.3.2, 1.4.3.3
   H2O + dioxygen + a D-amino acid <=> NH4(+) + hydrogen peroxide + a 2-oxocarboxylate  (intracellular)
   Genes: MetaCyc_GCIK_1117_MONOMER

201. MNXR37222_i, EC 2.5.1.61
   4 H(+) + H2O + 4 porphobilinogen(1-) <=> 4 H(+) + 4 NH4(+) + hydroxymethylbilane  (intracellular)
   Genes: MetaCyc_GCIK_2489_MONOMER

202. MNXR32575_i, EC 4.2.1.75
   H2O + uroporphyrinogen III(8-) <=> hydroxymethylbilane  (intracellular)
   Genes: MetaCyc_GCIK_2490_MONOMER

203. MNXR5580_i, EC 4.4.1.1
   NH4(+) + 2-oxobutanoate <=> L-homoserine zwitterion  (intracellular)
   Genes: MetaCyc_GCIK_2231_MONOMER or MetaCyc_GCIK_3144_MONOMER

204. MNXR61980_i, EC 2.3.1.46
   CoA + O-succinyl-L-homoserinate(1-) <=> L-homoserine zwitterion + succinyl-CoA  (intracellular)

205. MNXR64196_i, EC 2.3.1.117
   H2O + (S)-2,3,4,5-tetrahydrodipicolinate(2-) + succinyl-CoA <=> CoA + L-2-succinylamino-6-oxoheptanedioate(3-)  (intracellular)
   Genes: MetaCyc_GCIK_2247_MONOMER

206. MNXR61480_i, EC 1.2.7.3
   CO(2) + 2 reduced ferredoxin + succinyl-CoA <=> CoA + 2 oxidized ferredoxin + 2-oxoglutarate  (intracellular)
   Genes: MetaCyc_GCIK_2574_MONOMER

207. MNXR19607_i, EC 1.2.4.2
   2 H(+) + a [2-oxoglutarate dehydrogenase E2 protein] N6-lipoyl-L-lysine + 2-oxoglutarate <=> a [2-oxoglutarate dehydrogenase E2 protein] N6-S-succinyldihydrolipoyl-L-lysine + CO(2)  (intracellular)
   Genes: MetaCyc_GCIK_2782_MONOMER

208. MNXR63852_i, EC 2.3.1.61
   H(+) + a [2-oxoglutarate dehydrogenase E2 protein] N6-dihydrolipoyl-L-lysine + succinyl-CoA <=> CoA + a [2-oxoglutarate dehydrogenase E2 protein] N6-S-succinyldihydrolipoyl-L-lysine  (intracellular)
   Genes: MetaCyc_GCIK_3134_MONOMER

209. MNXR63792_i, EC 2.3.1.41
   H(+) + a butyryl-[acp] + malonyl-CoA <=> CoA + CO(2) + a 3-oxo-hexanoyl-[acp]  (intracellular)
   Genes: MetaCyc_GCIK_2317_MONOMER or MetaCyc_GCIK_2318_MONOMER or MetaCyc_GCIK_2324_MONOMER

210. MNXR23864_i, EC 1.1.1.100
   H(+) + NADPH + a 3-oxo-hexanoyl-[acp] <=> an (R)-3-hydroxyhexanoyl-[acp] + NADP(+)  (intracellular)
   Genes: MetaCyc_GCIK_2319_MONOMER or MetaCyc_GCIK_2320_MONOMER or MetaCyc_GCIK_2321_MONOMER or MetaCyc_GCIK_2322_MONOMER or MetaCyc_GCIK_2323_MONOMER

211. MNXR23865_i, EC 4.2.1.59
   H2O + a trans hex-2-enoyl-[acp] <=> an (R)-3-hydroxyhexanoyl-[acp]  (intracellular)

212. MNXR64025_i, EC 1.1.1.100
   H(+) + a cis,cis-delta17,35-3-oxo-C54:2-[acp] + NADPH <=> a cis,cis-delta17,35-3-hydroxyC54:2-[acp] + NADP(+)  (intracellular)
   Genes: MetaCyc_GCIK_2319_MONOMER or MetaCyc_GCIK_2320_MONOMER or MetaCyc_GCIK_2321_MONOMER or MetaCyc_GCIK_2322_MONOMER or MetaCyc_GCIK_2323_MONOMER

213. MNXR64031_i, EC 1.1.1.100
   H(+) + a cis,cis-delta13,25-3-oxo-C44:2-[acp] + NADPH <=> a cis,cis-delta13,25-3-hydroxyC44:2-[acp] + NADP(+)  (intracellular)
   Genes: MetaCyc_GCIK_2319_MONOMER or MetaCyc_GCIK_2320_MONOMER or MetaCyc_GCIK_2321_MONOMER or MetaCyc_GCIK_2322_MONOMER or MetaCyc_GCIK_2323_MONOMER

214. MNXR23932_i, EC 1.1.1.100
   H(+) + a 3-oxo-stearoyl-[acp] + NADPH <=> a (R)-3-hydroxystearoyl-[acp] + NADP(+)  (intracellular)
   Genes: MetaCyc_GCIK_2319_MONOMER or MetaCyc_GCIK_2320_MONOMER or MetaCyc_GCIK_2321_MONOMER or MetaCyc_GCIK_2322_MONOMER or MetaCyc_GCIK_2323_MONOMER

215. MNXR23933_i, EC 4.2.1.59
   a trans-octadec-2-enoyl-[acp] + H2O <=> a (R)-3-hydroxystearoyl-[acp]  (intracellular)

216. MNXR20965_i, EC 1.1.1.100
   H(+) + a 3-oxo-cis-Δ7-tetradecenoyl-[acp] + NADPH <=> a 3R-hydroxy cis Δ7-tetradecenoyl-[acp] + NADP(+)  (intracellular)
   Genes: MetaCyc_GCIK_2319_MONOMER or MetaCyc_GCIK_2320_MONOMER or MetaCyc_GCIK_2321_MONOMER or MetaCyc_GCIK_2322_MONOMER or MetaCyc_GCIK_2323_MONOMER

217. MNXR20966_i, EC 4.2.1.59
   a 3R-hydroxy cis Δ7-tetradecenoyl-[acp] <=> a trans-Δ3-cis-Δ7-tetradecenoyl-[acp] + H2O  (intracellular)

218. MNXR20967_i, EC 1.3.1.10
   H(+) + a trans-Δ3-cis-Δ7-tetradecenoyl-[acp] + NADPH <=> a cis-Δ7-tetradecenoyl-[acp] + NADP(+)  (intracellular)

219. MNXR37316_i, EC 2.3.1.41
   a 3-oxo-cis-Δ9-hexadecenoyl-[acp] + CO(2) + holo-[acyl-carrier protein] <=> a cis-Δ7-tetradecenoyl-[acp] + a malonyl-[acp]  (intracellular)

220. MNXR37931_i
   a cis-Δ3-decenoyl-[acp] + a malonyl-[acp] <=> a 3-oxo-cis-Δ5-dodecenoyl-[acp] + CO(2) + holo-[acyl-carrier protein]  (intracellular)

221. MNXR24130_i, EC 1.1.1.100
   H(+) + a 3-oxo-cis-Δ5-dodecenoyl-[acp] + NADPH <=> a 3R-hydroxy cis Δ5-dodecenoyl-[acp] + NADP(+)  (intracellular)
   Genes: MetaCyc_GCIK_2319_MONOMER or MetaCyc_GCIK_2320_MONOMER or MetaCyc_GCIK_2321_MONOMER or MetaCyc_GCIK_2322_MONOMER or MetaCyc_GCIK_2323_MONOMER

222. MNXR24131_i, EC 4.2.1.59
   a trans-Δ3-cis-Δ5-dodecenoyl-[acp] + H2O <=> a 3R-hydroxy cis Δ5-dodecenoyl-[acp]  (intracellular)

223. MNXR64052_i, EC 1.1.1.100
   H(+) + a cis-delta7-3-oxo-C26:1-[acp] + NADPH <=> a cis-delta7-3-hydroxyC26:1-[acp] + NADP(+)  (intracellular)
   Genes: MetaCyc_GCIK_2319_MONOMER or MetaCyc_GCIK_2320_MONOMER or MetaCyc_GCIK_2321_MONOMER or MetaCyc_GCIK_2322_MONOMER or MetaCyc_GCIK_2323_MONOMER

224. MNXR64073_i, EC 1.1.1.100
   H(+) + a cis,cis-delta9,27-3-oxo-C46:2-[acp] + NADPH <=> a cis,cis-delta9,27-3-hydroxyC46:2-[acp] + NADP(+)  (intracellular)
   Genes: MetaCyc_GCIK_2319_MONOMER or MetaCyc_GCIK_2320_MONOMER or MetaCyc_GCIK_2321_MONOMER or MetaCyc_GCIK_2322_MONOMER or MetaCyc_GCIK_2323_MONOMER

225. MNXR64086_i, EC 1.1.1.100
   H(+) + a cis-delta17-3-oxo-C36:1-[acp] + NADPH <=> a cis-delta17-3-hydroxyC36:1-[acp] + NADP(+)  (intracellular)
   Genes: MetaCyc_GCIK_2319_MONOMER or MetaCyc_GCIK_2320_MONOMER or MetaCyc_GCIK_2321_MONOMER or MetaCyc_GCIK_2322_MONOMER or MetaCyc_GCIK_2323_MONOMER

226. MNXR19616_i, EC 1.1.1.100
   H(+) + NADPH + a 3-oxoacyl-[acp] <=> NADP(+) + a (3R)-3-hydroxyacyl-[acyl-carrier protein]  (intracellular)
   Genes: MetaCyc_GCIK_2319_MONOMER or MetaCyc_GCIK_2320_MONOMER or MetaCyc_GCIK_2321_MONOMER or MetaCyc_GCIK_2322_MONOMER or MetaCyc_GCIK_2323_MONOMER

227. MNXR19611_i, EC 4.2.1.59
   H2O + a trans-2-enoyl-[acyl-carrier protein] <=> a (3R)-3-hydroxyacyl-[acyl-carrier protein]  (intracellular)

228. MNXR23888_i, EC 1.1.1.100
   H(+) + a 3-oxo-petroslinoyl-[acp] + NADPH <=> a (R)-3-hydroxypetroselinoyl-[acp] + NADP(+)  (intracellular)
   Genes: MetaCyc_GCIK_2319_MONOMER or MetaCyc_GCIK_2320_MONOMER or MetaCyc_GCIK_2321_MONOMER or MetaCyc_GCIK_2322_MONOMER or MetaCyc_GCIK_2323_MONOMER

229. MNXR64058_i, EC 1.1.1.100
   H(+) + a cis,cis-delta5,17-3-oxo-C36:2-[acp] + NADPH <=> a cis,cis-delta5,17-3-hydroxyC36:2[acp] + NADP(+)  (intracellular)
   Genes: MetaCyc_GCIK_2319_MONOMER or MetaCyc_GCIK_2320_MONOMER or MetaCyc_GCIK_2321_MONOMER or MetaCyc_GCIK_2322_MONOMER or MetaCyc_GCIK_2323_MONOMER

230. MNXR23892_i, EC 1.1.1.100
   H(+) + a 3-oxo-cis-vaccenoyl-[acp] + NADPH <=> a (R)-3-hydroxy-cis-vaccenoyl-[acp] + NADP(+)  (intracellular)

231. MNXR64075_i, EC 1.1.1.100
   H(+) + a cis,cis-delta11,23-3-oxo-C42:2-[acp] + NADPH <=> a cis,cis-delta11,23-3-hydroxyC42:2-[acp] + NADP(+)  (intracellular)
   Genes: MetaCyc_GCIK_2319_MONOMER or MetaCyc_GCIK_2320_MONOMER or MetaCyc_GCIK_2321_MONOMER or MetaCyc_GCIK_2322_MONOMER or MetaCyc_GCIK_2323_MONOMER

232. MNXR23890_i, EC 1.3.1.-
   a petrosel-2-enoyl-[acp] + NADPH <=> a petroselinoyl-[acp] + NADP(+)  (intracellular)

233. MNXR37889_i, EC 3.1.2.14
   petroselinate + holo-[acyl-carrier protein] <=> a petroselinoyl-[acp] + H2O  (intracellular)

234. MNXR64059_i, EC 1.1.1.100
   H(+) + a cis,cis-delta19,37-3-oxo-C56:2-[acp] + NADPH <=> a cis,cis-delta19,37-3-hydroxy-C56:2-[acp] + NADP(+)  (intracellular)
   Genes: MetaCyc_GCIK_2319_MONOMER or MetaCyc_GCIK_2320_MONOMER or MetaCyc_GCIK_2321_MONOMER or MetaCyc_GCIK_2322_MONOMER or MetaCyc_GCIK_2323_MONOMER

235. MNXR64011_i, EC 1.1.1.100
   H(+) + a cis,cis-delta13,31-3-oxo-C50:2-[acp] + NADPH <=> a cis,cis-delta13,31-3-hydroxy C50:2-[acp] + NADP(+)  (intracellular)
   Genes: MetaCyc_GCIK_2319_MONOMER or MetaCyc_GCIK_2320_MONOMER or MetaCyc_GCIK_2321_MONOMER or MetaCyc_GCIK_2322_MONOMER or MetaCyc_GCIK_2323_MONOMER

236. MNXR64035_i, EC 1.1.1.100
   H(+) + a cis-delta9-3-oxo-C28:1-[acp] + NADPH <=> a cis-delta9-3-hydroxyC28:1-[acp] + NADP(+)  (intracellular)
   Genes: MetaCyc_GCIK_2319_MONOMER or MetaCyc_GCIK_2320_MONOMER or MetaCyc_GCIK_2321_MONOMER or MetaCyc_GCIK_2322_MONOMER or MetaCyc_GCIK_2323_MONOMER

237. MNXR24442_i, EC 1.1.1.100
   NADPH + a 3-oxo-behenoyl-[acp] <=> NADP(+) + a (R)-3-hydroxybehenoyl-[acp]  (intracellular)
   Genes: MetaCyc_GCIK_2319_MONOMER or MetaCyc_GCIK_2320_MONOMER or MetaCyc_GCIK_2321_MONOMER or MetaCyc_GCIK_2322_MONOMER or MetaCyc_GCIK_2323_MONOMER

238. MNXR64040_i, EC 1.1.1.100
   H(+) + a cis,cis-delta7,19-3-oxo-C38:2-[acp] + NADPH <=> a cis,cis-delta7,19-3-hydroxyC38:2-[acp] + NADP(+)  (intracellular)
   Genes: MetaCyc_GCIK_2319_MONOMER or MetaCyc_GCIK_2320_MONOMER or MetaCyc_GCIK_2321_MONOMER or MetaCyc_GCIK_2322_MONOMER or MetaCyc_GCIK_2323_MONOMER

239. MNXR21510_i, EC 1.1.1.100
   H(+) + a 3-oxo-pimelyl-[acp] methyl ester + NADPH <=> a 3R-hydroxypimelyl-[acp] methyl ester + NADP(+)  (intracellular)
   Genes: MetaCyc_GCIK_2319_MONOMER or MetaCyc_GCIK_2320_MONOMER or MetaCyc_GCIK_2321_MONOMER or MetaCyc_GCIK_2322_MONOMER or MetaCyc_GCIK_2323_MONOMER

240. MNXR21511_i, EC 4.2.1.59
   a 3R-hydroxypimelyl-[acp] methyl ester <=> an enoylpimelyl-[acp] methyl ester + H2O  (intracellular)

241. MNXR21512_i, EC 1.3.1.10
   H(+) + an enoylpimelyl-[acp] methyl ester + NADPH <=> a pimelyl-[acp] methyl ester + NADP(+)  (intracellular)

242. MNXR21513_i, EC 3.1.1.85
   H(+) + a pimelyl-[acp] + methanol <=> a pimelyl-[acp] methyl ester + H2O  (intracellular)

243. MNXR64021_i, EC 1.1.1.100
   H(+) + a cis-delta11-3-oxo-C30:1-[acp] + NADPH <=> a cis-delta11-3-hydroxyC30:1-[acp] + NADP(+)  (intracellular)
   Genes: MetaCyc_GCIK_2319_MONOMER or MetaCyc_GCIK_2320_MONOMER or MetaCyc_GCIK_2321_MONOMER or MetaCyc_GCIK_2322_MONOMER or MetaCyc_GCIK_2323_MONOMER

244. MNXR64085_i, EC 1.1.1.100
   H(+) + a cis,cis-delta11,29-3-oxo-C48:2-[acp] + NADPH <=> a cis,cis-delta11,29-3-hydroxy C48:2-[acp] + NADP(+)  (intracellular)
   Genes: MetaCyc_GCIK_2319_MONOMER or MetaCyc_GCIK_2320_MONOMER or MetaCyc_GCIK_2321_MONOMER or MetaCyc_GCIK_2322_MONOMER or MetaCyc_GCIK_2323_MONOMER

245. MNXR64091_i, EC 1.1.1.100
   H(+) + a cis,cis-delta19,31-3-oxo-C50:2-[acp] + NADPH <=> a cis,cis-delta19,31-3-hydroxyC50:2-[acp] + NADP(+)  (intracellular)
   Genes: MetaCyc_GCIK_2319_MONOMER or MetaCyc_GCIK_2320_MONOMER or MetaCyc_GCIK_2321_MONOMER or MetaCyc_GCIK_2322_MONOMER or MetaCyc_GCIK_2323_MONOMER

246. MNXR64017_i, EC 1.1.1.100
   H(+) + a cis,cis-delta15,33-3-oxo-C52:2-[acp] + NADPH <=> a cis,cis-delta15,33-3-hydroxy C52:2-[acp] + NADP(+)  (intracellular)
   Genes: MetaCyc_GCIK_2319_MONOMER or MetaCyc_GCIK_2320_MONOMER or MetaCyc_GCIK_2321_MONOMER or MetaCyc_GCIK_2322_MONOMER or MetaCyc_GCIK_2323_MONOMER

247. MNXR21506_i, EC 1.1.1.100
   H(+) + a 3-oxo-glutaryl-[acp] methyl ester + NADPH <=> a 3R-hydroxyglutaryl-[acp] methyl ester + NADP(+)  (intracellular)
   Genes: MetaCyc_GCIK_2319_MONOMER or MetaCyc_GCIK_2320_MONOMER or MetaCyc_GCIK_2321_MONOMER or MetaCyc_GCIK_2322_MONOMER or MetaCyc_GCIK_2323_MONOMER

248. MNXR21507_i, EC 4.2.1.59
   a 3R-hydroxyglutaryl-[acp] methyl ester <=> an enoylglutaryl-[acp] methyl ester + H2O  (intracellular)

249. MNXR21508_i, EC 1.3.1.10
   H(+) + an enoylglutaryl-[acp] methyl ester + NADPH <=> a glutaryl-[acp] methyl ester + NADP(+)  (intracellular)

250. MNXR37413_i, EC 2.3.1.41
   a 3-oxo-pimelyl-[acp] methyl ester + CO(2) + holo-[acyl-carrier protein] <=> a glutaryl-[acp] methyl ester + a malonyl-[acp]  (intracellular)

251. MNXR37885_i, EC 2.3.1.41
   CO(2) + a 3-oxo-palmitoyl-[acp] + holo-[acyl-carrier protein] <=> a myristoyl-[acp] + a malonyl-[acp]  (intracellular)

252. MNXR63797_i, EC 2.3.1.41
   H(+) + a myristoyl-[acp] + malonyl-CoA <=> CoA + CO(2) + a 3-oxo-palmitoyl-[acp]  (intracellular)
   Genes: MetaCyc_GCIK_2317_MONOMER or MetaCyc_GCIK_2318_MONOMER or MetaCyc_GCIK_2324_MONOMER

253. MNXR23882_i, EC 1.1.1.100
   H(+) + NADPH + a 3-oxo-palmitoyl-[acp] <=> an (R)-3-hydroxypalmitoyl-[acp] + NADP(+)  (intracellular)

254. MNXR20008_i, EC 4.2.1.59
   H2O + a trans hexadecenoyl-[acp] <=> an (R)-3-hydroxypalmitoyl-[acp]  (intracellular)

255. MNXR64024_i, EC 1.1.1.100
   H(+) + a cis,cis-delta5,23-3-oxo-C42:2-[acp] + NADPH <=> a cis,cis-delta5,23-3-hydroxyC42:2-[acp] + NADP(+)  (intracellular)
   Genes: MetaCyc_GCIK_2319_MONOMER or MetaCyc_GCIK_2320_MONOMER or MetaCyc_GCIK_2321_MONOMER or MetaCyc_GCIK_2322_MONOMER or MetaCyc_GCIK_2323_MONOMER

256. MNXR64043_i, EC 1.1.1.100
   H(+) + a cis-delta21-3-oxo-C40:1-[acp] + NADPH <=> a cis-delta21-3-hydroxyC40:1-[acp] + NADP(+)  (intracellular)
   Genes: MetaCyc_GCIK_2319_MONOMER or MetaCyc_GCIK_2320_MONOMER or MetaCyc_GCIK_2321_MONOMER or MetaCyc_GCIK_2322_MONOMER or MetaCyc_GCIK_2323_MONOMER

257. MNXR23878_i, EC 1.1.1.100
   H(+) + NADPH + a 3-oxo-myristoyl-[acp] <=> NADP(+) + an (3R)-3-hydroxymyristoyl-[acp]  (intracellular)
   Genes: MetaCyc_GCIK_2319_MONOMER or MetaCyc_GCIK_2320_MONOMER or MetaCyc_GCIK_2321_MONOMER or MetaCyc_GCIK_2322_MONOMER or MetaCyc_GCIK_2323_MONOMER

258. MNXR38095_i, EC 2.3.1.129
   UDP-N-acetyl-alpha-D-glucosamine(2-) + an (3R)-3-hydroxymyristoyl-[acp] <=> UDP-3-O-[(3R)-3-hydroxytetradecanoyl]-N-acetyl-alpha-D-glucosamine + holo-[acyl-carrier protein]  (intracellular)
   Genes: MetaCyc_GCIK_669_MONOMER

259. MNXR64020_i, EC 2.3.1.41
   a cis-delta11-3-oxo-C30:1-[acp] + CO(2) + holo-[acyl-carrier protein] <=> a cis-delta9-C28:1-[acp] + a malonyl-[acp]  (intracellular)
   Genes: MetaCyc_GCIK_2317_MONOMER or MetaCyc_GCIK_2318_MONOMER or MetaCyc_GCIK_2324_MONOMER

260. MNXR64018_i, EC 2.3.1.41
   a cis-delta19-C38:1-[acp] + a malonyl-[acp] <=> a cis-delta21-3-oxo-C40:1-[acp] + CO(2) + holo-[acyl-carrier protein]  (intracellular)
   Genes: MetaCyc_GCIK_2317_MONOMER or MetaCyc_GCIK_2318_MONOMER or MetaCyc_GCIK_2324_MONOMER

261. MNXR63775_i, EC 3.1.2.14
   H2O + a stearoyl-[acp] <=> H(+) + stearate + holo-[acyl-carrier protein]  (intracellular)

262. MNXR37790_i
   a 3-oxo-petroslinoyl-[acp] + CO(2) + holo-[acyl-carrier protein] <=> a Δ4-hexadecenoyl-[acp] + a malonyl-[acp]  (intracellular)

263. MNXR62017_i, EC 2.3.1.39
   H(+) + holo-[acyl-carrier protein] + malonyl-CoA <=> CoA + a malonyl-[acp]  (intracellular)
   Genes: MetaCyc_GCIK_2316_MONOMER

264. MNXR61508_i, EC 2.3.1.41
   CO(2) + a 3-oxoacyl-[acp] + holo-[acyl-carrier protein] <=> a malonyl-[acp] + acyl-[acyl-carrier protein]  (intracellular)
   Genes: MetaCyc_GCIK_2317_MONOMER or MetaCyc_GCIK_2318_MONOMER or MetaCyc_GCIK_2324_MONOMER

265. MNXR37880_i, EC 2.3.1.41
   CO(2) + a 3-oxo-hexanoyl-[acp] + holo-[acyl-carrier protein] <=> a butyryl-[acp] + a malonyl-[acp]  (intracellular)

266. MNXR23948_i, EC 1.3.1.9
   H(+) + NADH(2-) + a crotonyl-[acp] <=> a butyryl-[acp] + NAD(+)  (intracellular)
   Genes: MetaCyc_GCIK_2315_MONOMER

267. MNXR22918_i, EC 1.8.1.4
   H(+) + NADH(2-) + an [apo BCAA dehydrogenase E2 protein] N6-lipoyl-L-lysine <=> an [apo BCAA dehydrogenase E2 protein] N6-dihydrolipoyl-L-lysine + NAD(+)  (intracellular)
   Genes: MetaCyc_GCIK_2809_MONOMER

268. MNXR19382_i, EC 2.3.1.168
   isobutyryl-CoA + an [apo BCAA dehydrogenase E2 protein] N6-dihydrolipoyl-L-lysine <=> an [apo BCAA dehydrogenase E2 protein] N6-S-[2-methylpropanoyl]dihydrolipoyl-L-lysine + CoA  (intracellular)

269. MNXR61463_i, EC 1.2.4.4
   H(+) + 3-methyl-2-oxobutanoate + an [apo BCAA dehydrogenase E2 protein] N6-lipoyl-L-lysine <=> an [apo BCAA dehydrogenase E2 protein] N6-S-[2-methylpropanoyl]dihydrolipoyl-L-lysine + CO(2)  (intracellular)
   Genes: MetaCyc_GCIK_2138_MONOMER

270. MNXR63794_i, EC 2.3.1.41
   H(+) + an octanoyl-[acp] + malonyl-CoA <=> CoA + CO(2) + a 3-oxo-decanoyl-[acp]  (intracellular)
   Genes: MetaCyc_GCIK_2317_MONOMER or MetaCyc_GCIK_2318_MONOMER or MetaCyc_GCIK_2324_MONOMER

271. MNXR37882_i, EC 2.3.1.41
   CO(2) + a 3-oxo-decanoyl-[acp] + holo-[acyl-carrier protein] <=> an octanoyl-[acp] + a malonyl-[acp]  (intracellular)

272. MNXR23950_i, EC 1.3.1.9
   H(+) + NADH(2-) + a trans oct-2-enoyl-[acp] <=> an octanoyl-[acp] + NAD(+)  (intracellular)
   Genes: MetaCyc_GCIK_2315_MONOMER

273. MNXR63989_i, EC 2.3.1.181
   an octanoyl-[acp] + lipoylprotein <=> a [lipoyl-carrier protein] N6-octanoyl-L-lysine + holo-[acyl-carrier protein]  (intracellular)
   Genes: MetaCyc_GCIK_2596_MONOMER

274. MNXR63990_i, EC 2.8.1.8
   2 5'-deoxyadenosine + 2 L-methionine zwitterion + a [lipoyl-carrier protein] N6-lipoyl-L-lysine <=> 2 S-adenosyl-L-methionine + a [lipoyl-carrier protein] N6-octanoyl-L-lysine + 2 hydrogen sulfide  (intracellular)
   Genes: MetaCyc_GCIK_2595_MONOMER

275. MNXR24277_i
   S-adenosyl-L-homocysteine + a methylated ribosomal protein L11 <=> S-adenosyl-L-methionine + a non-methylated ribosomal protein L11  (intracellular)
   Genes: MetaCyc_GCIK_2885_MONOMER

276. MNXR61903_i, EC 2.1.1.80
   S-adenosyl-L-methionine + peptidyl-glutamate <=> a protein-L-glutamate--O5-methyl-ester + S-adenosyl-L-homocysteine  (intracellular)
   Genes: MetaCyc_GCIK_2172_MONOMER

277. MNXR62022_i, EC 3.1.1.61
   methanol + peptidyl-glutamate <=> a protein-L-glutamate--O5-methyl-ester + H2O  (intracellular)
   Genes: MetaCyc_GCIK_2170_MONOMER or MetaCyc_GCIK_2171_MONOMER

278. MNXR37478_i
   a DsrC protein with an intramolecular disulfide bond + hydrogen sulfide <=> [DsrC] persulfide  (intracellular)

279. MNXR38007_i, EC 2.3.1.51
   1-palmitoyl-sn-glycerol 3-phosphate + a palmitoyl-[acp] <=> dipalmitoyl phosphatidate + holo-[acyl-carrier protein]  (intracellular)
   Genes: MetaCyc_GCIK_2854_MONOMER

280. acyl-ACP:1-acyl-sn-glycerol-3-phosphate 2-O-acyltransferase (MNXR61131_i), EC 2.3.1.51
   a 1,2-diacylglycerol-3-phosphate + holo-[acyl-carrier protein] <=> 1-acyl-sn-glycerol 3-phosphate + acyl-[acyl-carrier protein]  (intracellular)
   Genes: MetaCyc_GCIK_2854_MONOMER

281. acyl-[acyl-carrier-protein]:NAD+ oxidoreductase (MNXR56671_i), EC 1.3.1.9
   H(+) + NADH(2-) + a trans-2-enoyl-[acyl-carrier protein] <=> NAD(+) + acyl-[acyl-carrier protein]  (intracellular)
   Genes: MetaCyc_GCIK_2315_MONOMER

282. MNXR63417_i, EC 3.1.2.14
   H2O + acyl-[acyl-carrier protein] <=> fatty acid anion + holo-[acyl-carrier protein]  (intracellular)
   Genes: MetaCyc_GCIK_247_MONOMER

283. MNXR61872_i, EC 3.5.1.14
   H2O + an N-acylated aliphatic-L-amino acid <=> fatty acid anion + an aliphatic L-amino acid  (intracellular)
   Genes: MetaCyc_GCIK_2083_MONOMER or MetaCyc_GCIK_2064_MONOMER

284. Monocarboxylic acid amide amidohydrolase (MNXR35946_i), EC 3.5.1.4
   H2O + monocarboxylic acid amide <=> H(+) + NH4(+) + fatty acid anion  (intracellular)
   Genes: MetaCyc_GCIK_559_MONOMER

285. erythro-3-hydroxy-Ls-aspartate ammonia-lyase (oxaloacetate-forming) (MNXR14577_i), EC 4.3.1.20
   NH4(+) + oxaloacetate <=> (3R)-3-hydroxy-L-aspartate(1-)  (intracellular)

286. erythro-3-hydroxy-Ls-aspartate glyoxylate-lyase (glycine-forming) (MNXR7430_i), EC 4.1.3.14
   glycine + glyoxylate <=> (3R)-3-hydroxy-L-aspartate(1-)  (intracellular)

287. R314-RXN
   nicotinamide + H2O <=> H(+) + NH4(+) + nicotinate  (intracellular)
   Genes: MetaCyc_GCIK_559_MONOMER

288. D-alanine:oxygen oxidoreductase (deaminating) (MNXR1423_i), EC 1.4.3.19, 1.4.3.3
   NH4(+) + hydrogen peroxide + pyruvate <=> D-alanine zwitterion + H2O + dioxygen  (intracellular)
   Genes: MetaCyc_GCIK_2242_MONOMER

289. MNXR21182_i
   4 H2O + 2 a peptidoglycan dimer (mycobacteria) <=> H(+) + a peptidoglycan with D,D cross-links (mycobacteria) + 4 D-alanine zwitterion + ω, mono-trans,octa-cis-decaprenyl diphosphate  (intracellular)
   Genes: MetaCyc_GCIK_2635_MONOMER

290. MNXR21372_i, EC 2.4.1.-
   H(+) + ω, mono-trans,octa-cis-decaprenyl diphosphate + a peptidoglycan dimer (mycobacteria) <=> 2 N-acetylglucosamine--N-acetylmuramyl-(pentapeptide) pyrophosphoryl-decaprenol  (intracellular)
   Genes: MetaCyc_GCIK_2635_MONOMER

291. MNXR62270_i, EC 2.4.1.227
   H(+) + N-acetylglucosamine--N-acetylmuramyl-(pentapeptide) pyrophosphoryl-decaprenol + UDP <=> N-acetylmuramoyl-pentapeptide-diphospho-decaprenol + UDP-N-acetyl-alpha-D-glucosamine(2-)  (intracellular)

292. MNXR62269_i, EC 2.7.8.-
   UDP-N-acetylmuramoyl-L-alanyl-D-glutamyl-6-carboxy-L-lysyl-D-alanyl-D-alanine + trans,octacis-decaprenyl phosphate <=> N-acetylmuramoyl-pentapeptide-diphospho-decaprenol + UMP(2-)  (intracellular)
   Genes: MetaCyc_GCIK_2687_MONOMER

293. MNXR14429_i, EC 3.1.3.2, 3.6.1.29, 3.6.1.5
   H(+) + 2 H(+) + UMP(2-) + 2 phosphate <=> UTP (3-) + 2 H2O  (intracellular)

294. MNXR19589_i, EC 2.7.7.64
   diphosphate(3-) + UDP-sugar <=> UTP (3-) + a sugar-1-phosphate  (intracellular)

295. MNXR24364_i
   H2O + an oxidized flavodoxin + dUTP(3-) <=> UTP (3-) + a reduced flavodoxin  (intracellular)

296. MNXR24363_i
   H2O + dCTP(3-) + an oxidized flavodoxin <=> a reduced flavodoxin + CTP(3-)  (intracellular)